# Phosphatidylethanolamine Biosynthesis PE(18:2(9Z,12Z)/15:0) (SMP0150565, PW152234)

Organism: Bos taurus
Category: Metabolite Pathway / Metabolic
Propagated by homology from SMP0015289

## Description
Phosphatidylethanolamines (PE) are a class of phospholipids that incorporate a phosphoric acid headgroup into a diacylglycerol backbone. They are the second most abundant phospholipid in eukaryotic cell membranes, and contrary to phosphatidylcholine, it is concentrated with phosphatidylserine in the cell membrane's inner leaflet. In Homo sapiens, there exist two phosphatidylethanolamine biosynthesis pathways. In the visualization, all enzymes that are dark green in colour are membrane-localized. The first pathway synthesizes phosphatidylethanolamine from ethanolamine via the Kennedy pathway. First, the cytosol-localized enzyme choline/ethanolamine kinase catalyzes the conversion of choline into phosphocholine. Second, choline-phosphate cytidylyltransferase, localized to the endoplasmic reticulum membrane, catalyzes the conversion of phosphocholine to CDP-choline. Last, choline/ethanolaminephosphotransferase catalyzes phosphatidylcholine biosynthesis from CDP-choline. It requires either magnesium or manganese ions as cofactors. Phosphatidylethanolamine is also synthesized from phosphatidylserine at the mitochondrial inner membrane by phosphatidylserine decarboxylase. Phosphatidylserine, itself, is synthesized using a base-exchange reaction with phosphatidylcholine. This reaction is catalyzed by phosphatidylserine synthase which is located in the endoplasmic reticulum membrane.

## Proteins
Ethanolamine-phosphate cytidylyltransferase (PCYT2, Q5EA75)

## Metabolites
Adenosine diphosphate; Adenosine triphosphate; Carbon dioxide; CDP-ethanolamine; Choline; Cytidine monophosphate; Cytidine triphosphate; DG(18:2(9Z,12Z)/15:0/0:0); Ethanolamine; Hydrogen Ion; L-Serine; O-Phosphoethanolamine; PC(18:2(9Z,12Z)/15:0); PE(18:2(9Z,12Z)/15:0); Phosphatidylcholine; PS(18:2(9Z,12Z)/15:0); Pyrophosphate

## Reactions among these elements
1. Ethanolamine + Adenosine triphosphate => O-Phosphoethanolamine + Adenosine diphosphate + Hydrogen Ion; catalysed by Choline/ethanolamine kinase
2. Cytidine triphosphate + O-Phosphoethanolamine => Pyrophosphate + CDP-ethanolamine; catalysed by Ethanolamine-phosphate cytidylyltransferase (PCYT2)
3. CDP-ethanolamine + DG(18:2(9Z,12Z)/15:0/0:0) => Cytidine monophosphate + PE(18:2(9Z,12Z)/15:0); catalysed by Choline/ethanolaminephosphotransferase
4. PC(18:2(9Z,12Z)/15:0) + L-Serine => Choline + PS(18:2(9Z,12Z)/15:0); catalysed by Phosphatidylserine synthase
5. PS(18:2(9Z,12Z)/15:0) => PE(18:2(9Z,12Z)/15:0) + Carbon dioxide; catalysed by Phosphatidylserine decarboxylase

## References
PMID 19393038, PMID 16305752, PMID 6859873